Transport, Outer Membrane in an organism or community that the file does not name
Subsystem of C2M11 (sirno/niche_expansion_data), a genome-scale metabolic model of an organism or community that the file does not name. It holds 32 reactions and 18 genes.
The model file names no subsystems; reactions are grouped by the subsystem or pathway that their identifiers have in BiGG, VMH, KEGG or MetaCyc, so a group may be only a fragment of its pathway.

reaction | equation | compartment | EC | gene rule | PMID
1,4-alpha-D-glucan transport via diffusion (extracellular to periplasm) irreversible | 1,4-alpha-D-glucan [extracellular space] → 1,4-alpha-D-glucan [periplasm] | several | 2.4.1.161 | - | -
3-methylbutanoic acid transport via diffusion (extracellular to periplasm) | 3-Methylbutanoic acid [extracellular space] ⇌ 3-Methylbutanoic acid [periplasm] | several | - | SEED_fig_6666666_304725_peg_3054 or SEED_fig_6666666_304725_peg_3245 | -
3OXOADPt LPAREN ex RPAREN | 3-Oxoadipate [extracellular space] ⇌ 3-Oxoadipate [periplasm] | several | - | - | -
4-hydroxybenzaldehyde transport via diffusion (extracellular to periplasm) | 4-Hydroxybenzaldehyde [extracellular space] ⇌ 4-Hydroxybenzaldehyde [periplasm] | several | - | SEED_fig_6666666_304725_peg_3054 or SEED_fig_6666666_304725_peg_3245 | -
4-Hydroxybenzoate transport (extracellular) | 4-Hydroxybenzoate [extracellular space] ⇌ 4-Hydroxybenzoate [periplasm] | several | - | SEED_fig_6666666_304725_peg_3054 or SEED_fig_6666666_304725_peg_3245 | -
Arsenate transporter (extracellular to periplasm) | Arsenate [extracellular space] ⇌ Arsenate [periplasm] | several | - | SEED_fig_6666666_304725_peg_3054 or SEED_fig_6666666_304725_peg_3245 | -
Butanol transport via diffusion (extracellular to periplasm) | Butanol [extracellular space] ⇌ Butanol [periplasm] | several | - | SEED_fig_6666666_304725_peg_3054 or SEED_fig_6666666_304725_peg_3245 | -
Catechol transport via diffusion  extracellular to periplasm | Catechol [extracellular space] ⇌ Catechol [periplasm] | several | - | - | -
Chloramphenicol transport via TolC system | Chloramphenicol [periplasm] + H+ [periplasm] → H+ [cytosol] + Chloramphenicol [extracellular space] | several | - | (SEED_fig_6666666_304725_peg_1092 and SEED_fig_6666666_304725_peg_51) or (SEED_fig_6666666_304725_peg_1093 and SEED_fig_6666666_304725_peg_51) or (SEED_fig_6666666_304725_peg_1092 and SEED_fig_6666666_304725_peg_1093 and SEED_fig_6666666_304725_peg_51) | -
Cromate transport via diffusion (extracellular to periplasm) | Chromate [extracellular space] ⇌ Chromate [periplasm] | several | - | SEED_fig_6666666_304725_peg_3054 or SEED_fig_6666666_304725_peg_3245 | -
Doxorubicin transport via TolC system | Doxorubicin [periplasm] + H+ [periplasm] → H+ [cytosol] + Doxorubicin [extracellular space] | several | - | (SEED_fig_6666666_304725_peg_1092 and SEED_fig_6666666_304725_peg_51) or (SEED_fig_6666666_304725_peg_1093 and SEED_fig_6666666_304725_peg_51) or (SEED_fig_6666666_304725_peg_1092 and SEED_fig_6666666_304725_peg_1093 and SEED_fig_6666666_304725_peg_51) | -
Ferric-dicitrate transport via ton system (extracellular) | Fe(III)dicitrate [extracellular space] + H+ [periplasm] → H+ [cytosol] + Fe(III)dicitrate [periplasm] | several | - | (SEED_fig_6666666_304725_peg_1595 and SEED_fig_6666666_304725_peg_1598 and SEED_fig_6666666_304725_peg_663) or (SEED_fig_6666666_304725_peg_1595 and SEED_fig_6666666_304725_peg_1598 and SEED_fig_6666666_304725_peg_3248 and SEED_fig_6666666_304725_peg_663) or (SEED_fig_6666666_304725_peg_1595 and SEED_fig_6666666_304725_peg_1598 and SEED_fig_6666666_304725_peg_3248 and SEED_fig_6666666_304725_peg_68) | -
Fe-enterobactin transport via ton system (extracellular) | Fe-enterobactin [extracellular space] + H+ [periplasm] → H+ [cytosol] + Fe-enterobactin [periplasm] | several | - | (SEED_fig_6666666_304725_peg_1595 and SEED_fig_6666666_304725_peg_1598 and SEED_fig_6666666_304725_peg_3248) or (SEED_fig_6666666_304725_peg_1595 and SEED_fig_6666666_304725_peg_1598 and SEED_fig_6666666_304725_peg_3523) or (SEED_fig_6666666_304725_peg_1598 and SEED_fig_6666666_304725_peg_2017 and SEED_fig_6666666_304725_peg_3249) or (SEED_fig_6666666_304725_peg_1595 and SEED_fig_6666666_304725_peg_1598 and SEED_fig_6666666_304725_peg_3248 and SEED_fig_6666666_304725_peg_3523) | -
Fusidic acid transport via TolC system | Fusidic acid [periplasm] + H+ [periplasm] → H+ [cytosol] + Fusidic acid [extracellular space] | several | - | (SEED_fig_6666666_304725_peg_1092 and SEED_fig_6666666_304725_peg_51) or (SEED_fig_6666666_304725_peg_1093 and SEED_fig_6666666_304725_peg_51) or (SEED_fig_6666666_304725_peg_1092 and SEED_fig_6666666_304725_peg_1093 and SEED_fig_6666666_304725_peg_51) | -
Guanine transport via diffusion (extracellular to periplasm) | Guanine [extracellular space] ⇌ Guanine [periplasm] | several | - | SEED_fig_6666666_304725_peg_3054 or SEED_fig_6666666_304725_peg_3245 | -
Bicarbonate transport via diffusion (extracellular to periplasm) | Bicarbonate [extracellular space] ⇌ Bicarbonate [periplasm] | several | - | - | -
4-hydroxyphenylacetate transport via diffusion (extracellular to periplasm) | 4-Hydroxyphenylacetate [extracellular space] ⇌ 4-Hydroxyphenylacetate [periplasm] | several | - | SEED_fig_6666666_304725_peg_1616 or SEED_fig_6666666_304725_peg_3014 or SEED_fig_6666666_304725_peg_454 | -
L-cysteate transport via ABC system  (extracellular to periplasm) | L-Cysteate [extracellular space] ⇌ L-Cysteate [periplasm] | several | - | SEED_fig_6666666_304725_peg_3054 or SEED_fig_6666666_304725_peg_3245 | -
Maltohexaose transport via diffusion (extracellular to periplasm) irreversible | Maltohexaose [extracellular space] → Maltohexaose [periplasm] | several | - | - | -
MaltoseMaltotriose transport via diffusion (extracellular to periplasm) irreversible | Maltose [extracellular space] → Maltose [periplasm] | several | - | - | -
Minocycline transport via TolC system | H+ [periplasm] + Minocycline [periplasm] → H+ [cytosol] + Minocycline [extracellular space] | several | - | (SEED_fig_6666666_304725_peg_1092 and SEED_fig_6666666_304725_peg_51) or (SEED_fig_6666666_304725_peg_1093 and SEED_fig_6666666_304725_peg_51) or (SEED_fig_6666666_304725_peg_1092 and SEED_fig_6666666_304725_peg_1093 and SEED_fig_6666666_304725_peg_51) | -
Nitrogen exchange, diffusion (extra-organism to periplasm) | Nitrogen [extracellular space] ⇌ Nitrogen [periplasm] | several | - | SEED_fig_6666666_304725_peg_3054 or SEED_fig_6666666_304725_peg_3245 | -
Oxalate:Formate antiporter (extracellular to periplasm) | Oxalate [extracellular space] ⇌ Oxalate [periplasm] | several | - | SEED_fig_6666666_304725_peg_3054 or SEED_fig_6666666_304725_peg_3245 | -
Protoheme transport irreversible out via diffusion (periplasm to extracellular) | Protoheme [periplasm] → Protoheme [extracellular space] | several | - | - | -
P Xylt1 | P-methyltoluene [extracellular space] ⇌ P-methyltoluene [periplasm] | several | - | - | -
Salmochelin S4 Fe III transport via ton system extracellular | H+ [periplasm] + Salmochelin-S4-Fe-III [extracellular space] → H+ [cytosol] + Salmochelin-S4-Fe-III [periplasm] | several | - | SEED_fig_6666666_304725_peg_3523 or (SEED_fig_6666666_304725_peg_1595 and SEED_fig_6666666_304725_peg_1598 and SEED_fig_6666666_304725_peg_2662) or (SEED_fig_6666666_304725_peg_1595 and SEED_fig_6666666_304725_peg_1598 and SEED_fig_6666666_304725_peg_3523) or (SEED_fig_6666666_304725_peg_1471 and SEED_fig_6666666_304725_peg_1595 and SEED_fig_6666666_304725_peg_1598 and SEED_fig_6666666_304725_peg_3248) or (SEED_fig_6666666_304725_peg_1595 and SEED_fig_6666666_304725_peg_1598 and SEED_fig_6666666_304725_peg_2662 and SEED_fig_6666666_304725_peg_3248) or (SEED_fig_6666666_304725_peg_1595 and SEED_fig_6666666_304725_peg_1598 and SEED_fig_6666666_304725_peg_3248 and SEED_fig_6666666_304725_peg_3523) | -
Toluene  outer membrane porin transport | Toluene [extracellular space] ⇌ Toluene [periplasm] | several | - | SEED_fig_6666666_304725_peg_3054 or SEED_fig_6666666_304725_peg_3245 | -
Tetracycline transport via TolC system | H+ [periplasm] + Tetracycline [periplasm] → H+ [cytosol] + Tetracycline [extracellular space] | several | - | (SEED_fig_6666666_304725_peg_1092 and SEED_fig_6666666_304725_peg_51) or (SEED_fig_6666666_304725_peg_1093 and SEED_fig_6666666_304725_peg_51) or (SEED_fig_6666666_304725_peg_1092 and SEED_fig_6666666_304725_peg_1093 and SEED_fig_6666666_304725_peg_51) | -
Novobiocin transport via diffusion (extracellular to periplasm) | Novobiocin [extracellular space] ⇌ Novobiocin [periplasm] | several | - | none (spontaneous) | -
Novobiocin transport via TolC system | H+ [periplasm] + Novobiocin [periplasm] → H+ [cytosol] + Novobiocin [extracellular space] | several | - | (SEED_fig_6666666_304725_peg_1092 and SEED_fig_6666666_304725_peg_51) or (SEED_fig_6666666_304725_peg_1093 and SEED_fig_6666666_304725_peg_51) or (SEED_fig_6666666_304725_peg_1092 and SEED_fig_6666666_304725_peg_1093 and SEED_fig_6666666_304725_peg_51) | -
Rifampin transport via diffusion (extracellular to periplasm) | Rifampin [extracellular space] ⇌ Rifampin [periplasm] | several | - | none (spontaneous) | -
Rifampin transport via TolC system | H+ [periplasm] + Rifampin [periplasm] → H+ [cytosol] + Rifampin [extracellular space] | several | - | (SEED_fig_6666666_304725_peg_1092 and SEED_fig_6666666_304725_peg_51) or (SEED_fig_6666666_304725_peg_1093 and SEED_fig_6666666_304725_peg_51) or (SEED_fig_6666666_304725_peg_1092 and SEED_fig_6666666_304725_peg_1093 and SEED_fig_6666666_304725_peg_51) | -